28037.232 (emmamglass/PATHGENN): Glyoxylate and dicarboxylate metabolism
Organism: Streptococcus mitis
3 reactions and 6 genes.
The model file names no subsystems; reactions are grouped by the subsystem or pathway that their identifiers have in BiGG, VMH, KEGG or MetaCyc, so a group may be only a fragment of its pathway.
The model names genes by KEGG entries, such as hiq:CGSHiGG_06100. These are probably homologs, not this organism's own genes.

1. Phosphoglycolate Phosphatase, Glyoxysomal, EC 3.1.3.18
   2-Phosphoglycolate + H2O → Glycolate + Phosphate  (cytosol)
   Genes: hiq:CGSHiGG_06100 or jab:VN23_03155 or tes:BW730_12715 or sgw:D7D53_09540

2. Formyltetrahydrofolate Hydrolase, EC 3.5.1.10
   H2O + 10-Formyltetrahydrofolate ⇌ Formate + H+ + Tetrahydrofolate  (cytosol)
   Genes: hdl:HALDL1_14705

3. Aminomethyltransferase, EC 1.4.4.2, 1.8.1.4, 2.1.2.10
   NAD + Glycine + Tetrahydrofolate ⇌ NADH + CO2 + NH3 + 5-10-Methylenetetrahydrofolate  (cytosol)
   Genes: strn:SNAG_0996